AGORA2 Escherichia coli KTE166: O-glycan degradation
Organism: Escherichia coli KTE166
5 reactions and 3 genes.

- CMP-N-acetyl-beta-neuraminate(2-) + ganglioside GM1 <-> CMP + GD1b + H+ in the cytosol. GD1b synthase, encoded by WP_000347235.1 or WKI_RS19975.
- N-Acetyl-D-galactosaminyl-1,4-beta-N-acetylneuraminyl-2,3-alpha-D- galactosyl-1,4-beta-D-glucosylceramide + CMP-N-acetyl-beta-neuraminate(2-) <-> CMP + GD2 + H+ in the cytosol. GD2 synthase, encoded by WP_000347235.1 or WKI_RS19975.
- CMP-N-acetyl-beta-neuraminate(2-) + GT1a <-> CMP + GQ1 + H+ in the cytosol. GQ1 synthase, encoded by WP_000347235.1 or WKI_RS19975.
- CMP-N-acetyl-beta-neuraminate(2-) + N-acetylneuraminosyl-D-galactosyl-N-acetyl-D-galactosaminyl-(N-acetylneuraminosyl)-D-galactosyl-D-glucosylceramide dianion <-> CMP + GT1b + H+ in the cytosol. GT1b synthase, encoded by WKI_RS19975 or WP_000347235.1.
- GT1b + H2O -> N-acetylneuraminate + GD1b in the cytosol. Sialidase, Cytosol (Neu2), encoded by WP_000871517.1.

Genes: WP_000347235.1, WKI_RS19975, WP_000871517.1